IMPSYN-HIGH-HCO3 in an organism or community that the file does not name
Subsystem of MGYG000313469.gff (ParkinsonLab/ChickenGIT_modeling), a genome-scale metabolic model of an organism or community that the file does not name. It holds 5 reactions and 3 genes.

1. N6-(1,2-dicarboxyethyl)AMP AMP-lyase (fumarate-forming) (rxn00800_c0), EC 4.3.2.2
   Adenylosuccinate <-> AMP + Fumarate  (cytosol)
   Genes: MGYG000313469_9_36469_37863

2. 1-(5'-Phosphoribosyl)-5-amino-4-(N-succinocarboxamide)-imidazole AMP-lyase (rxn03136_c0), EC 4.3.2.2
   SAICAR <-> H+ + Fumarate + AICAR  (cytosol)
   Genes: MGYG000313469_9_36469_37863

3. 10-Formyltetrahydrofolate:5'-phosphoribosyl-5-amino-4-imidazolecarboxamide formyltransferase (rxn03137_c0), EC 2.1.2.3
   10-Formyltetrahydrofolate + AICAR <-> Tetrahydrofolate + FAICAR  (cytosol)
   Genes: MGYG000313469_61_3738_5267

4. IMP 1,2-hydrolase (decyclizing) (rxn00832_c0), EC 3.5.4.10
   H2O + IMP <-> FAICAR  (cytosol)
   Genes: MGYG000313469_61_3738_5267

5. 1-(5-Phosphoribosyl)-5-amino-4-carboxyimidazole:L-aspartate ligase (ADP-forming) (rxn03147_c0), EC 6.3.2.6
   ATP + L-Aspartate + 5'-Phosphoribosyl-4-carboxy-5-aminoimidazole -> ADP + Phosphate + H+ + SAICAR  (cytosol)
   Genes: MGYG000313469_94_4126_3419

Genes: MGYG000313469_9_36469_37863, MGYG000313469_61_3738_5267, MGYG000313469_94_4126_3419